Tetrahydromonapterin Biosynthesis (SMP0471318)

Organism: Bradyrhizobium japonicum USDA 6
Category: Metabolite Pathway / Metabolic
Propagated by homology from SMP0002057

Description
This pathway demonstrates the biosynthesis of tetrahydromonapterin in E.coli. However, it is still unclear about biological role of tetrahydromonapterin. GTP cyclohydrolase 1 generates formic acid and 7,8-dihydroneopterin 3'-triphosphate with cofactor GTP and water. 7,8-dihydroneopterin 3'-triphosphate is converted to dihydromonapterin-triphosphate by d-erythro-7,8-dihydroneopterin triphosphate epimerase (folX). Later, dihydromonapterin-triphosphate is hydroxylated to dihydromethysticin, and eventually form tetrahydromonapterin via dihydromonapterin reductase (folM) with cofactor NADPH.